Exchange/demand reaction in Escherichia coli KTE139
Subsystem of AGORA2 Escherichia coli KTE139, a genome-scale metabolic model of Escherichia coli KTE139, version 2.01. It holds 574 reactions and 115 genes.

1. Demand for ATP, Cytosolic (DM_atp_c_)
   ATP + H2O => ADP + H+ + phosphate  (cytosol)

2. DNA replication (dreplication)
   => DNA replication  (cytosol)
   Genes: unknown genes and WK3_RS15830 and WK3_RS07660 and WK3_RS19930 and unknown gene and (WP_001281247.1 or WK3_RS11385) and WK3_RS16760 and unknown gene and (WP_000059111.1 or WK3_RS04250) and WK3_RS03740 and unknown gene and WK3_RS03035 and (WK3_RS0123895 or WK3_RS05060 or WK3_RS02325 or WK3_RS26115 or WK3_RS0122535 or WP_000290841.1) and unknown gene and WK3_RS18920 and WK3_RS10620 and WK3_RS21200 and (WP_000072072.1 or WK3_RS04265) and unknown gene and (WP_000918810.1 or WK3_RS07475) and WK3_RS07745 and WK3_RS04255

3. Protein biosynthesis (pbiosynthesis)
   => Protein biosynthesis  (cytosol)
   Genes: unknown gene and WK3_RS06415 and WK3_RS06375 and WK3_RS21275 and WK3_RS06405 and WK3_RS06185 and WK3_RS06380 and WK3_RS06335 and (WK3_RS01900 or WK3_RS08595) and WK3_RS14085 and WK3_RS06410 and WK3_RS06315 and WK3_RS06370 and WK3_RS01545 and WK3_RS05035 and WK3_RS06310 and WK3_RS06300 and WK3_RS14080 and WK3_RS13380 and WK3_RS06180 and unknown gene and WK3_RS17485 and WK3_RS19375 and (WK3_RS03030 or WK3_RS20765) and WK3_RS14095 and WK3_RS18910 and WK3_RS04245 and WK3_RS22040 and unknown gene and WK3_RS05030 and WK3_RS09530 and WK3_RS01530 and WK3_RS09790 and WK3_RS02775 and WK3_RS14490 and WK3_RS06740 and unknown gene and WK3_RS06425 and WK3_RS01260 and WK3_RS10195 and WK3_RS02785 and WK3_RS11960 and (WP_000004421.1 or WK3_RS06460) and WK3_RS04645 and WK3_RS13330 and WK3_RS17655 and WK3_RS06290 and WK3_RS16810 and WK3_RS21180 and WK3_RS07030 and WK3_RS06340 and WK3_RS01535 and WK3_RS06390 and WK3_RS06360 and WK3_RS06385 and WK3_RS09775 and WK3_RS02780 and WK3_RS05995 and WK3_RS06365 and WK3_RS22030 and WK3_RS14100 and WK3_RS06330 and WK3_RS06295 and WK3_RS14090 and (WK3_RS20770 or WK3_RS06400) and WK3_RS04650 and WK3_RS06925 and WK3_RS06305 and WK3_RS06320 and WK3_RS07480 and WK3_RS06745 and WK3_RS06930 and WK3_RS10680 and WK3_RS06345 and WK3_RS06350 and WK3_RS06355 and WK3_RS06325

4. RNA transcription (rtranscription)
   => RNA transcription  (cytosol)
   Genes: unknown genes and WK3_RS02765 and unknown gene and WK3_RS09960 and (WK3_RS07470 or WP_000437380.1) and WK3_RS02770 and (WP_001031057.1 or WK3_RS07010) and (WP_000239730.1 or WK3_RS04240) and WK3_RS09785 and WK3_RS10940 and WK3_RS07525 and WK3_RS06420

Boundary reactions, cytosol, leaves the system: 4-Hydroxy-benzyl alcohol; 5-deoxyribose; 5-Methylthio-D-ribose; S-Adenosyl-4-methylthio-2-oxobutanoate; glycolaldehyde; Hydroquinone; Sodium; Biotin; 5-Deoxyadenosine; glycine betaine; KDO(2)-lipid IV(A) with laurate; [ThiS protein].

Boundary reactions, cytosol, both ways: 4,5-dihydroxy-2,3-pentanedione; Produced biomass; 5,6-Dimethylbenzimidazole; Sulfur; Thiocarboxy-[ThiS protein].

Boundary reactions, extracellular space, both ways: 1,5-Diaminopentane; 1-hydroxy S-ibuprofen; 1-hydroxy S-ibuprofen-glucuronide; 1-OH-midazolam-glucuronide; 1-OH-midazolam; 2-Dehydro-3-deoxy-D-gluconate; 2-Demethylmenaquinone 8; 2-hydroxy-atorvastatin-acid / ortho-hydroxy-atorvastatin acid; 2-hydroxy-atorvastatin-acyl-glucuronide; 2-hydroxy-atorvastatin-lactone / ortho-hydroxy-atorvastatin lactone; 2-hydroxy-atorvastatin-lactone-glucuronide; 2-hydroxy-S-ibuprofen; 2-hydroxy S-ibuprofen-glucuronide; 2-Hydroxyphenylacetate; 2-Oxobutanoate; 2-Hydroxycarbamazepine; 2-Hydroxy Carbamazepine Glucuronide; 2-Hydroxymetronidazole; 2-Hydroxymetronidazole Glucuronide; L-dopa; 3-hydroxy S-ibuprofen; 3-hydroxy S-ibuprofen-glucuronide; 3-methoxy-acetaminophen; 3-Hydroxycarbamazepine; 3-Hydroxy Carbamazepine Glucuronide; 3-Hydroxydesloratadine; 3-Hydroxydesloratadine Glucuronide; 3-Hydroxy N-Desethylamiodarone (3-Hydroxy_MDEA) (M8); 3-Hydroxy N-Desethylamiodarone Glucuronide (3-Hydroxy_MDEA_Glc) (M15); 3-Hydroxymorphinan; 3-Hydroxymorphinan O-Glucuronide; 4-Aminobutanoate; 4-Aminobenzoate; 4-Dehydroxytempol; 4-Dehydroxytempol 1-O-Glucuronide; 4-OH-midazolam-glucuronide; 4-Hydroxydiclofenac; 4-Hydroxydiclofenac Glucuronide; 4-Hydroxybenzyl Ketoprofen; 4-Hydroxybenzyl Ketoprofen Glucuronide; 4-Hydroxy Levamisole (M1); 4-Hydroxy Levamisole Glucuronide; 4-Hydroxymethamphetamine; 4-Hydroxymethamphetamine Glucuronide; 4-Hydroxypropanolol; 4-Hydroxypropranolol Glucuronide; 4-Hydroxytriazolam; 4-Hydroxy Triazolam Glucuronide; 4-Hydroxyvoriconazole; 4-Hydroxyvoriconazole Glucuronide; 4-OH-midazolam; 5-Aminosalicylic Acid (Mesalamine); 5-Fluorouracil; 5-Methyltetrahydrofolate; 5-Hydroxy-Sulfapyridine; 5-Hydroxy-Sulfapyridine-O-Glucuronide; 5-hydroxy-fluvastatin; 5-hydroxy-fluvastatin-glucuronide; 6-beta-OH-gliclazide; 6-beta-OH-gliclazide-glucuronide; 6-hydroxy-fluvastatin; 6-hydroxy-fluvastatin-glucuronide; 7-beta-OH-gliclazide; 7-beta-OH-gliclazide-glucuronide; 7-Dehydrochenodeoxycholate; 3alpha,12alpha-Dihydroxy-7-oxo-5beta-cholanate; 7-hydroxy-Efavirenz; 7-hydroxy-Efavirenz Glucuronide; 8,14-Dihydroxyefavirenz; 8,14-Dihydroxyefavirenz Glucuronide; 8-hydroxy-Efavirenz; 8-hydroxy-Efavirenz Glucuronide; chenodeoxycholate; L-cysteate(1-); N-Hydroxylated Phenacetin; N-Hydroxylated Phenacetin Glucuronide; R-6-Hydroxywarfarin; R-6-Hydroxywarfarin Glucuronate; R-7-Hydroxywarfarin; R-7-Hydroxy Warfarin Glucuronate; R-8-Hydroxywarfarin; R-8-Hydroxywarfarin Glucuronate; S-4-Hydroxywarfarin; S-4-Hydroxywarfarin Glucuronate; S-6-Hydroxywarfarin; S-6-Hydroxywarfarin Glucuronate; Acetate; N-Acetyl-5-Aminosalicylic Acid; Acetyl 4-Aminobenzoylglycine; Acetyl 4-Aminobenzoylglycine Glucuronide; Acetoacetate; Acetaldehyde; N-acetyl-D-glucosamine; N-Acetylisoniazid; acetaminophen/ paracetamol; Acetaminophen Glucuronide; Acetaminophen glucuronide; Adenosine; Adenosylcobalamin; 2-Oxoglutarate; D-alanine; L-alanine; L-alanyl-L-aspartate; L-alanyl-L-glutamine; L-alanyl-L-glutamate; L-alanylglycine; L-alanyl-L-histidine; L-alanyl-L-leucine; L-alanyl-L-threonine; Allantoin; 4-Hydroxyalprazolam; 4-Hydroxyalprazolam Glucuronide; Alpha-Hydroxyalprazolam; Alpha-Hydroxyalprazolam Glucuronide; Desmethylalfentanil (AM14); Desmethylalfentanil Glucuronide (AM14 Glucuronide); AM1c (cyclosporine); AM1c-glucuronide (cyclosporine); N-(4-Hydroxyphenyl)Propanamide (AM5); N-(4-Hydroxyphenyl)Propanamide Glucuronide (AM5 Glucuronide); Desmethylnoralfentanil (AM6); Desmethylnoralfentanil Glucuronide (AM6 Glucuronide); Amiodarone; Carboxylamiodarone (M12); Carboxylamiodarone Glucuronide (M19); Amiodarone Glucuronide (M16); 4-Aminobenzoylglycine; 4-Aminobenzoylglycine Glucuronide; Oxidation Product Of M3 M6; Amantadine M6 Glucuronide; L-arabinose; Arbutin; L-arginine; L-asparagine; L-aspartate; atorvastatin-acid; atorvastatin-acyl-glucuronide / G2; atorvastatin-ether-glucuronide -G1; atorvastatin-lactone; atorvastatin-lactone-ether-glucuronide / G3; (Bis-(P-Hydroxyphenyl)-Pyridyl-2-Methane; Bis-(P-Hydroxy-Phenyl)-Pyridyl-2-Methane Glucuronide; BILR 355; BILR M10; BILR M12; BILR M14; BILR M15; BILR M16; BILR M7; Bosentan.

Boundary reactions, extracellular space, both ways: Bosentan Glucuronide; Biotin; Butyrate; butanesulfonate; benzoate; Benzoic Acid Glucuronide; Benzamide; calcium(2+); S-carboxy ibuprofen; S-carboxy ibuprofen glucuronide; Cob(I)alamin; Cob(II)alamin; Carbamazepine; Carbamazepine Glucuronide; Cadmium; CD6168; CD6168 Glucuronide; L-cysteinylglycine; Chloramphenicol; Chloramphenicol 3-Glucuronide; Choline; Cholate; Citrate; Chloride; Celecoxib; Carboxycelecoxib; Carboxycelecoxib Glucuronide; Celecoxib Glucuronide; Clopidogrel Carboxylic Acid; Clopidogrel Acyl-Beta-D-Glucuronide; Carbon dioxide; Co2+; L-Carnitine; cerivastatin-M1; cerivastatin-M23; cytosine; crotonobetaine; Cu2+; cerivastatin-M1-glucuronide; cerivastatin-M23-glucuronide; Cytidine; Deaminated Amiodarone (M5); Deaminated Amiodarone Glucuronide (M14); 2-deoxyadenosine; Diclofenac; Diclofenac Acyl Glucuronide; deoxycholic acid; Deoxycytidine; Di-N-Desethylamiodarone (DDEA); Di-N-Desethylamiodarone Glucuronide Conjugate (DDEA_Glc); Desmethylastemizole; Desmethylastemozole Glucuronide; Gemcitabine; 2,2-Difluorodeoxyuridine; glycochenodeoxycholate; Deoxyguanosine; 5,6-Dihydro-5-fluorouracil; 2,3-dihydroxicinnamic acid; 3-(2,3-Dihydroxyphenyl)propanoate; Digoxin; Digoxin 16-Glucuronide; Deoxyinosine; Deleobuvir; Deleobuvir Glucuronide; Dimethylamine; Dimethyl sulfide; Dimethyl sulfoxide; 5-O-Desmethyl Donepezil; 6-O-Desmethyldonepezil; Donepezil Metabolite M11; Donepezil Metabolite M12; Donepezil Metabolite M13; Donepezil Metabolite M14; Donepezil Metabolite M9; Etravarine Dihydroxylated (M4, M5, M6); Etravarine Dihydroxylated Glucuronide; Dihydroxyvoriconazole; Dihydroxyvoriconazole Glucuronide; Dopamine; 2-deoxy-D-ribose; Deoxyuridine; Dextrorphan; Dextrorphan O-Glucuronide; Efavirenz; Efavirenz Glucuronide; Eltrombopag; Eltrombopag Glucuronide (M2); Eltrombopag M3 (Glucuronide Conjugate); Eltrombopag M4 (Glucuronide Conjugate); Estradiol c; 17beta-estradiol 3-glucosiduronic acid; Estriol c; 16-Glucuronide-estriol; Estrone cytosol; estrone 3-glucosiduronic acid; Ethanolamine; ethanesulfonate; Ethanol; Ezetimibe; Ezetimibe Glucuronide; formaldehyde; 5-Fluorocytosine; Fe2+; Fe3+; Ferrichrome; Folate; Formate; D-Fructose; D-Fructuronate; L-Fucose 1-phosphate; Fumarate; fluvastatin; fluvstatin-glucuronide; des-isopropyl-dihydro-fluvastatin-tetranor; des-isopropyl-dihydro-fluvastatin-tetranor-glucuronide; D-Glucose 6-phosphate; D-Galactose; D-Galactarate; D-Galactonate; galactitol; D-Galacturonate; D-Glucosamine; gamma-butyrobetaine; glycocholate; glucuronide-conjugate of 3-methoxy-acetaminophen; D-glucose; D-gluconate; D-glucarate(2-); D-glucuronate; L-glutamine; Galantamine; Galantamine Glucuronide; L-glutamate; Glycine; Glycyl-L-asparagine; Glycyl-L-aspartate; glycine betaine; Glycerol; Glycerol 3-phosphate; glycolate; Gly-Cys; Glycyl-L-glutamine; Glycyl-L-glutamate; Glycylleucine; Glycyl-L-methionine; Glycylphenylalanine; Glycylproline; Glycyl-L-tyrosine; Gemfibrozil; Gemfibrozil 1-O-Beta-Glucuronide.

Boundary reactions, extracellular space, both ways: Gemfibrozil M1 (4-Ring Hydroxylated Metabolite); Gemfibrozil M2 (Benzyl Alcohol Metabolite); Gemfibrozil M3 (Benzoic Acid Metabolite); M3 Glucuronide; M2 Glucuronide; M1 Glucuronide; Guanosine; glucuronide-thiomethyl-acetaminophen conjugate; proton; Hydrogen; Water; Hexadecanoate (n-C16:0); hexanesulfonate; Hg2+; L-histidine; Hesperetin; Hesperetin 3,7-Diglucuronide; Hesperetin 3-O-Glucuronide (Aglycone Of Hesperidin); Hesperetin 3-O-Sulfate; Hesperetin 3-O-Glucuronide 7-Sulfate; Hesperetin 7-O-Glucuronide (Aglycone Of Hesperidin); Hesperetin 7-O-Sulfate; Hesperetin 7-O-Glucuronide 3-Sulfate; Hypoxanthine; ibuprofen-S; ibuprofen acyl glucuronide; L-Idonate; L-isoleucine; Indomethacin; Indomethacin Glucuronide; indole-3-acetate; Indole; Inosine; Indinavir; Indanyl Glucuronide M1; Isethionic acid; Isoniazid; Isosorbide 5-Mononitrate; Isosorbide 5-Mononitrate 2-Beta-D-Glucuronide; potassium; Ketoprofen (2-(3-Benzoylphenyl)Propionic Acid); Ketoprofen Glucuronide; D-lactate; L-lactate; Lactulose; Lactose; L-leucine; Losartan-E3174/ losartan-M6; Losartan; Losartan-N1-glucuronide; Losartan-M4 (glucuronide derivative); Losartan-N2-glucuronide / Losartan-M7; L-lysine; L-malate; Maltose; Maltohexaose; maltotriose; D-Mannose; D-Mannose 6-phosphate; mannotriose (beta-1,4); Midazolam; Midazolam Glucuronide; Midazolam-Glucuronide; methanol; D-Methionine; L-methionine; L-methionyl-L-alanine; L-methionine-R-sulfoxide; L-Methionine Sulfoxide; magnesium; Misonidazole; Misonidazole Glucuronide; Mn2+; D-Mannitol; 3-(n-Morpholino)Propanesulfonic Acid; Menaquinone 7; Menaquinone 8; Morphine; Morphine 3-Glucuronide; Morphine 6-Glucuronide; methanesulfonate; Metronidazole; Metronidazole Beta-D-Glucuronide; Sodium; Nicotinate; Nicotinamide; Ammonium; NMN; Nitrite; Nitrate; Nisoldipine (M5); Nisoldipine (M5) Glucuronide; Norverapamil; Norverapamil Glucuronide; O2; octadecanoate (n-C18:0); O-Desmethylepigalantamine; O-Desmethylepigalantamine Glucuronide; O-Desmethylgalantamine; O-Desmethylgalantamine Glucuronide; Etravarine Monohydroxylated (M1, M2, M3); Etravarine Monohydroxylated Glucuronide (M7); P-Hydroxyphenobarbital; Phenobarbital O-Glucuronide; Ornithine; oxalate(2-); phenylacetate; Lead; p-Cresol; L-phenylalanine; Protoheme; p-hydroxyphenylpropionic acid; 3-(3-Hydroxyphenyl)Propionate Glucuronide; Phenacetin Glucuronide; hydrogenphosphate; Pimelate; (R)-Pantothenate; Propionate; Diphosphate; Phenylpropanoate; L-proline; Probenecid; Probenecid Acyl Beta-D-Glucuronide; Prontosil; Prontosil Glucuronide; Propranolol; Propranolol Glucuronide; Paroxetine Mi; Paroxetine Mii; Paroxetine Mii Glucuronide; Paroxetine Mi Glucuronide; Putrescine; pitavastatin; pitavastatin-glucuronide; pravastatin; pravastatin glucuronide; Pyridoxamine; Pyridoxal; Pyridoxine; R406; Lactam N-Glucuronide Of R406; R529; Glucuronide R529; R788 (Fostamatinib); Regorafenib; regorafenib-N-ß-glucuronide; Repaglinide; Repaglinide Acyl-Beta-D-Glucuronide; D-ribose; Riboflavin.

Boundary reactions, extracellular space, both ways: L-Rhamnose; SKF 104557 (N-Despropyl Ropinirole); SKF 104557 Carbamyl Glucuronide; SKF 96990; SKF 96990 Glucuronide; Hydroxy Ropinirole; SKF 89124 Glucuronide; rosuvastatin; rosuvastatin-glucuronide; Salicin; Sb-611855 (Intermediate Of M3); Sb_Y (Intermediate Of M4); D-glucitol; SCH 488128; SCH 57871; SCH 57871 Glucuronide; selenate; selenite; D-serine; L-serine; Nw 1689 (N-Dealkylated Safinamide); Nw 1689 Acyl Glucuronide; Sulfathiazole; Sulfathiazole Glucuronide; Siroheme; simvastatin-acyl-glucuronide; 2-Sulfamoylacetylphenol; 2-Sulfamoylacetylphenol Glucuronide; simvastatin dihydroxy acid form; SN-38; SN38 glucuronide; sulfate; Spermidine; Sulfinpyrazone; Sulfinpyrazone Glucuronide; Sulfinpyrazone Sulfone; Sulfinpyrazone Sulfone Glucuronide; Sitagliptin; Sitagliptin M3 (Ether Glucuronide Conjugate Of A Hydroxylated Derivative); Sitagliptin M4 (N-Carbomyl Glucuronide Conjugate); Stachyose; Succinate; Sucrose; sulfoacetate; D-Tagaturonate; N-(2-Methyl-3-Chlorophenyl)-Anthranilic Acid; Taurine; taurocholate; taurochenodeoxycholate; Taurodeoxycholic acid; Troglitazone; Troglitazone Glucuronide; 5,6,7,8-Tetrahydrofolate; Thiamin; L-threonine; thiomethyl-sulphoxide-conjugate-acetaminophen; Thymidine; Tolfenamic Acid; Tolfenamic Acid 1A; Tolfenamic Acid 1B; Tolfenamic Acid 1X; Tolfenamic Acid 2; Tolfenamic Acid 2A; Tolfenamic Acid 3; Tolfenamic Acid 4; N-(2-Hydroxymethyl-3-Chlorophenyl)-Anthranilic Acid; N-(2-Hydroxymethyl-3-Chloro-4-Hydroxyphenyl)-Anthranilic Acid; N-(2-Formyl-3-Chlorophenyl) Anthranilic Acid; N-(2-Methyl-3- Chloro-4-Hydroxyphenyl)-Anthranilic Acid; Tolfenamic Acid M4A; N-(2-Methyl-3-Chloro-5-Hydroxyphenyl)-Anthranilic Acid; Tolfenamic Acid M5A; Tolfenamic Acid M5B; N-(2-Carboxy-3-Chlorophenyl)-Anthranilic Acid; N-(2-Methyl-3-Chloro-4-Metoxyphenyl)-Anthranilic Acid; Telmisartan; Telmisartan Glucuronide; trimethylamine; thiomethyl-conjugate-acetaminophen; Trimethylamine N-oxide; Tolcapone; Tolcapone N-Acetyl Amino Metabolite; Tolcapone N-Acetyl Amino Glucuronide; Tolcapone Amine Derivative; Tolcapone Amine Glucuronide; Tolcapone 3-Beta-D-Glucuronide; Tempol 1-O-Glucuronide And 4-O-Glucoside; Tempol 4-O-Glucoside; Tempol 4-O-Glucuronide; Tempol Hydroxylamine; Trehalose; L-tryptophan; thiomethyl-sulphoxide-acetaminophen-glucuronide; thiosulfate(2-); tetradecanoate (n-C14:0); L-tyrosine; uracil; Uridine; L-valine; Xanthine; xanthosine; aldehydo-D-xylose; Zinc.